One subsystem of AGORA2 Escherichia coli P0304777 2, a genome-scale metabolic model of Escherichia coli P0304777 2, version 2.01: 11 reactions and 17 genes.

reaction | equation | compartment | EC | gene rule | PMID
glutamate racemase | D-Glutamate ⇌ L-glutamate | cytosol | 5.1.1.3 | 1116164.3.4582.peg | -
4-aminobutyrate transaminase | 4-Aminobutanoate + 2-Oxoglutarate ⇌ L-glutamate + Succinic semialdehyde | cytosol | 2.6.1.19 | ECP03047772_RS08560 or ECP03047772_RS16095 | -
L-Alanine Transaminase | 2-Oxoglutarate + L-alanine ⇌ L-glutamate + Pyruvate | cytosol | 2.6.1.2 | 1116164.3.2703.peg | -
Glutamine Synthetase | ATP + L-glutamate + Ammonium → ADP + L-glutamine + H+ + phosphate | cytosol | 6.3.1.2 | 1116164.3.4469_18.peg | -
glutaminase | L-glutamine + H2O → L-glutamate + Ammonium | cytosol | 1.4.1.13, 1.4.7.1, 3.5.1.2, 3.5.1.38, 4.3.3.6, 6.3.4.2, 6.3.5.2, 6.3.5.4, 6.3.5.5 | 1116164.3.1817.peg or 1116164.3.2404.peg | -
Glutamate Decarboxylase | L-glutamate + H+ → 4-Aminobutanoate + CO2 | cytosol | 4.1.1.15 | ECP03047772_RS20885 | -
glutamate dehydrogenase (NADP) | L-glutamate + H2O + NADP+ ⇌ 2-Oxoglutarate + H+ + NADPH + Ammonium | cytosol | 1.4.1.4 | 1116164.3.2057_8.peg | -
L-Glutamate:NADP+ oxidoreductase (transaminating) | 2 L-glutamate + NADP+ ⇌ 2-Oxoglutarate + L-glutamine + H+ + NADPH | cytosol | 1.4.1.13 | ECP03047772_RS19225 and (ECP03047772_RS19230 or ECP03047772_RS15945) | -
glutamate synthase (NADH2) | 2-Oxoglutarate + L-glutamine + H+ + NADH → 2 L-glutamate + NAD+ | cytosol | 1.4.1.13 | 1116164.3.2899_2.peg or 1116164.3.3362_2.peg or 1116164.3.3738_1.peg or 1116164.3.3739_2.peg | -
1-pyrroline-5-carboxylate dehydrogenase | 1-Pyrroline-5-carboxylate + 2 H2O + NAD+ → L-glutamate + H+ + NADH | cytosol | 1.5.1.12 | ECP03047772_RS06755 | -
1-pyrroline-5-carboxylate dehydrogenase | L-Glutamate 5-semialdehyde + H2O + NAD+ → L-glutamate + 2 H+ + NADH | cytosol | 1.5.1.12 | ECP03047772_RS06755 | -

Subsystem: Glutamate metabolism